Aminobenzoate degradation in Thermoplasma volcanium (strain ATCC 51530 / DSM 4299 / JCM 9571 / NBRC 15438 / GSS1)
Subsystem of Path2Models BMID000000141411, a genome-scale metabolic model of Thermoplasma volcanium (strain ATCC 51530 / DSM 4299 / JCM 9571 / NBRC 15438 / GSS1). It holds 4 reactions and 4 genes.
The model assigns no subsystems; reactions are grouped by the KEGG pathway of their KEGG reaction, so a group may be only a fragment of its pathway. Arrows are two-way because the pipeline did not curate directions.

1. Benzoyl phosphate phosphohydrolase (MNXR59251_i), EC 3.6.1.7
   H2O + Benzoyl phosphate ⇌ 2 H(+) + benzoate + phosphate  (intracellular)
   Genes: TVG_RS00100

2. benzoylformate carboxy-lyase (benzaldehyde-forming) (MNXR7078_i), EC 4.1.1.7
   H(+) + phenylglyoxylate ⇌ CO(2) + benzaldehyde  (intracellular)
   Genes: TVG_RS04225 or TVG_RS06420

3. 4-Hydroxybenzoylformate carboxy-lyase (MNXR15111_i), EC 4.1.1.7
   H(+) + 4-hydroxyphenylglyoxylate ⇌ CO(2) + 4-hydroxybenzaldehyde  (intracellular)
   Genes: TVG_RS04225 or TVG_RS06420

4. (S)-3-Hydroxybutanoyl-CoA hydro-lyase (MNXR1863_i), EC 4.2.1.-, 4.2.1.116, 4.2.1.17, 4.2.1.55
   H2O + crotonoyl-CoA(4-) ⇌ (S)-3-hydroxybutanoyl-CoA(4-)  (intracellular)
   Genes: TVG_RS07000

Genes: TVG_RS00100, TVG_RS04225, TVG_RS06420, TVG_RS07000